One subsystem of Hyphomicrobium-nitrativorans (paromita98/RECONSTRUCTION-OF-GENOME-SCALE-METABOLIC-MODEL), a genome-scale metabolic model of Hyphomicrobium nitrativorans: 31 reactions and 3 genes.

reaction | equation | compartment | EC | gene rule | PMID
Succinyl-CoA:acetyl-CoA C-acyltransferase | CoA + 3-Oxoadipyl-CoA => Acetyl-CoA + Succinyl-CoA | cytosol | 2.3.1.9, 2.3.1.16 | NC_022997_1_2401796_2400543 | -
acetyl-CoA:propanoyl-CoA 2-C-acetyltransferase | Acetyl-CoA + Propionyl-CoA <=> CoA + 2-Methylacetoacetyl-CoA | cytosol | 2.3.1.9, 2.3.1.16 | NC_022997_1_2401796_2400543 | -
(2S,3S)-3-hydroxy-2-methylbutanoyl-CoA:NAD+ oxidoreductase | NAD + 2-methyl-3-hydroxy-butyryl-CoA <=> H+ + NADH + 2-Methylacetoacetyl-CoA | cytosol | 1.1.1.178 | - | -
3-hydroxy-2-methylbutyryl-CoA-dehydrogenase | NAD + 3-Hydroxy-2-methyl-butyryl-CoA <=> 2 H+ + NADH + 2-Methylacetoacetyl-CoA | cytosol | 1.1.1.178 | - | -
butanoyl-CoA:acetyl-CoA C-butanoyltransferase | Acetyl-CoA + Butyryl-CoA <=> CoA + 3-Oxohexanoyl-CoA | cytosol | 2.3.1.9, 2.3.1.16 | NC_022997_1_2401796_2400543 | -
Octanoyl-CoA:acetyl-CoA C-acyltransferase | Acetyl-CoA + Octanoyl-CoA <=> CoA + 3-Oxodecanoyl-CoA | cytosol | 2.3.1.9, 2.3.1.16 | NC_022997_1_2401796_2400543 | -
myristoyl-CoA:acetylCoA C-myristoyltransferase | Acetyl-CoA + Myristoyl-CoA <=> CoA + 3-Oxopalmitoyl-CoA | cytosol | 2.3.1.9, 2.3.1.16 | NC_022997_1_2401796_2400543 | -
Decanoyl-CoA:acetyl-CoA C-acyltransferase | Acetyl-CoA + Decanoyl-CoA <=> CoA + 3-Oxododecanoyl-CoA | cytosol | 2.3.1.9, 2.3.1.16 | NC_022997_1_2401796_2400543 | -
Hexanoyl-CoA:acetyl-CoA C-acyltransferase | Acetyl-CoA + Hexanoyl-CoA <=> CoA + 3-Oxooctanoyl-CoA | cytosol | 2.3.1.9, 2.3.1.16 | NC_022997_1_2401796_2400543 | -
rxn03796 | CoA + Benzoyl acetyl-CoA <=> H+ + Acetyl-CoA + Benzoyl-CoA | cytosol | 2.3.1.9, 2.3.1.16 | NC_022997_1_2401796_2400543 | -
Acyl-CoA:acetyl-CoA C-acyltransferase | Acetyl-CoA + Acyl-CoA <=> CoA + 3-Oxoacyl-CoA | cytosol | 2.3.1.9, 2.3.1.16 | NC_022997_1_2401796_2400543 | -
Lauroyl-CoA:acetyl-CoA C-acyltransferase | Acetyl-CoA + Lauroyl-CoA <=> CoA + 3-Oxotetradecanoyl-CoA | cytosol | 2.3.1.9, 2.3.1.16 | NC_022997_1_2401796_2400543 | -
rxn07681 | Acetyl-CoA + OPC6-CoA <=> CoA + 3-Oxo-OPC8-CoA | cytosol | 2.3.1.9, 2.3.1.16 | NC_022997_1_2401796_2400543 | -
rxn07685 | Acetyl-CoA + OPC4-CoA <=> CoA + 3-Oxo-OPC6-CoA | cytosol | 2.3.1.9, 2.3.1.16 | NC_022997_1_2401796_2400543 | -
rxn07689 | Acetyl-CoA + (+)-7-Isojasmonic acid CoA <=> CoA + 3-Oxo-OPC4-CoA | cytosol | 2.3.1.9, 2.3.1.16 | NC_022997_1_2401796_2400543 | -
rxn07727 | Acetyl-CoA + (4Z,7Z,10Z,13Z,16Z,19Z)-Docosahexaenoyl-CoA <=> CoA + (6Z,9Z,12Z,15Z,18Z,21Z)-3-Oxotetracosahexa-6,9,12,15,18,21-enoyl-CoA | cytosol | 2.3.1.9, 2.3.1.16 | NC_022997_1_2401796_2400543 | -
rxn07743 | Acetyl-CoA + (4Z,7Z,10Z,13Z,16Z)-Docosapentaenoyl-CoA <=> CoA + (6Z,9Z,12Z,15Z,18Z)-3-Oxotetracosapenta-6,9,12,15,18-enoyl-CoA | cytosol | 2.3.1.9, 2.3.1.16 | NC_022997_1_2401796_2400543 | -
7-methyl-3-oxo-6-octenoyl-CoA:acetyl-CoA C-acyltransferase | CoA + 7-Methyl-3-oxo-6-octenoyl-CoA <=> Acetyl-CoA + 5-Methylhex-4-enoyl-CoA | cytosol | 2.3.1.9, 2.3.1.16 | NC_022997_1_2401796_2400543 | -
3-methylcrotonyl-CoA:acetyl-CoA C-acyltransferase | CoA + 5-Methyl-3-oxo-4-hexenoyl-CoA <=> H+ + Acetyl-CoA + Dimethylacryloyl-CoA | cytosol | 2.3.1.9, 2.3.1.16 | NC_022997_1_2401796_2400543 | -
L-Leucine:2-oxoglutarate aminotransferase | 2-Oxoglutarate + L-Leucine <=> L-Glutamate + 4MOP | cytosol | 2.6.1.42 | NC_022997_1_3575948_3575118 | -
L-Valine:2-oxoglutarate aminotransferase | 2-Oxoglutarate + L-Valine <=> L-Glutamate + 3-Methyl-2-oxobutanoate | cytosol | 2.6.1.42 | NC_022997_1_3575948_3575118 | -
L-Isoleucine:2-oxoglutarate aminotransferase | 2-Oxoglutarate + L-Isoleucine <=> L-Glutamate + 3MOP | cytosol | 2.6.1.42 | NC_022997_1_3575948_3575118 | -
(S)-3-methyl-2-oxopentanoate:NAD+ 2-oxidoreductase (CoA-methylbutanoylating) | NAD + CoA + 3MOP => CO2 + NADH + 2-Methylbutyryl-CoA | cytosol | 1.2.1.25 | NC_022997_1_305514_306509 | -
3-methyl-2-oxobutanoate:NAD+ oxidoreductase (CoA-mehtylpropanoylating) | NAD + CoA + 3-Methyl-2-oxobutanoate => CO2 + NADH + Isobutyryl-CoA | cytosol | 1.2.1.25 | NC_022997_1_305514_306509 | -
4-methyl-2-oxopentanoate:NAD+ oxidoreductase (CoA-mehtylpropanoylating) | NAD + CoA + 4MOP => CO2 + NADH + Isovaleryl-CoA | cytosol | 1.2.1.25 | NC_022997_1_305514_306509 | -
(S)-3-Hydroxybutanoyl-CoA hydro-lyase | (S)-3-Hydroxybutyryl-CoA <=> H2O + Crotonyl-CoA | cytosol | 4.2.1.55 | - | -
(3R)-3-Hydroxybutanoyl-CoA hydro-lyase | (R)-3-Hydroxybutanoyl-CoA <=> H2O + Crotonyl-CoA | cytosol | 4.2.1.55 | - | -
rxn03874 | H+ + H2O + Crotonyl-CoA <=> 3-Hydroxybutanoyl-CoA | cytosol | 4.2.1.55 | - | -
2-methyl-branched-chain-acyl-CoA:NAD+ 2-oxidoreductase | H+ + NADH + Tiglyl-CoA => NAD + 2-Methylbutyryl-CoA | cytosol | 1.3.8.5, 1.3.1.52 | - | -
acetyl-CoA C-acyltransferase, putative / 3-ketoacyl-CoA thiolase, putative | CoA + 3alpha,7alpha-Dihydroxy-5beta-24-oxocholestanoyl-CoA => Propionyl-CoA + Chenodeoxyglycocholoyl-CoA | cytosol | 2.3.1.9, 2.3.1.16 | NC_022997_1_2401796_2400543 | -
3-ketoacyl-CoA thiolase | CoA + 3-Oxostearoyl-CoA => H+ + Acetyl-CoA + Palmitoyl-CoA | cytosol | 2.3.1.9, 2.3.1.16 | NC_022997_1_2401796_2400543 | -

Subsystem: L-isoleucine degradation I